Ligilactobacillus_salivarius_MAG_02_testmultiplegenomes (TheMEMOLab/SalmonMicrobialGenomeAtlas_SMGA): Starch and sucrose metabolism
Organism: Ligilactobacillus salivarius
4 reactions and 4 genes.
The model file names no subsystems; reactions are grouped by the subsystem or pathway that their identifiers have in BiGG, VMH, KEGG or MetaCyc, so a group may be only a fragment of its pathway.

1. alpha alpha Trehalose 6 phosphate phosphoglucohydrolase, EC 3.2.1.122, 3.2.1.93
   H2O + Alpha,alpha'-Trehalose 6-phosphate ⇌ D-Glucose + D-Glucose 6-phosphate  (cytosol)
   Genes: Ligilactobacillus_salivarius_MAG_02__testmultiplegenomes.RAST.CDS.497 or Ligilactobacillus_salivarius_MAG_02__testmultiplegenomes.RAST.CDS.579

2. Maltose phosphate 1 beta D glucosyltransferase, EC 2.4.1.8
   Phosphate + Maltose ⇌ D-Glucose + Beta D Glucose 1 phosphate  (cytosol)
   Genes: Ligilactobacillus_salivarius_MAG_02__testmultiplegenomes.RAST.CDS.1764

3. alpha alpha Trehalose orthophosphate beta D glucosyltransferase, EC 2.4.1.64
   Phosphate + Trehalose ⇌ D-Glucose + Beta D Glucose 1 phosphate  (cytosol)
   Genes: Ligilactobacillus_salivarius_MAG_02__testmultiplegenomes.RAST.CDS.1764

4. beta D Glucose 1 phosphate 1 6 phosphomutase, EC 5.4.2.6
   Beta D Glucose 1 phosphate ⇌ Beta D glucose 6 phosphate  (cytosol)
   Genes: Ligilactobacillus_salivarius_MAG_02__testmultiplegenomes.RAST.CDS.1763

Genes: Ligilactobacillus_salivarius_MAG_02__testmultiplegenomes.RAST.CDS.497, Ligilactobacillus_salivarius_MAG_02__testmultiplegenomes.RAST.CDS.579, Ligilactobacillus_salivarius_MAG_02__testmultiplegenomes.RAST.CDS.1764, Ligilactobacillus_salivarius_MAG_02__testmultiplegenomes.RAST.CDS.1763